R_intestinalis_L182 (cumbof/muODE): L-phenylalanine biosynthesis II
Organism: an organism or community that the file does not name
5 reactions and 6 genes.

1. L-arogenate hydro-lyase (decarboxylating; L-phenylalanine-forming), EC 4.2.1.51
   H+ + Pretyrosine -> H2O + CO2 + L-Phenylalanine  (cytosol)
   Genes: LR027880_1_2108
   KEGG R00691; MetaNetX MNXR95958

2. Chorismate pyruvatemutase, EC 5.4.99.5
   Chorismate -> Prephenate  (cytosol)
   Genes: LR027880_1_2108
   KEGG R01715; MetaNetX MNXR96708

3. prephenate hydro-lyase (decarboxylating; phenylpyruvate-forming), EC 4.2.1.51
   H+ + Prephenate -> H2O + CO2 + Phenylpyruvate  (cytosol)
   Genes: LR027880_1_2108
   MetaNetX MNXR103123

4. L-arogenate:2-oxoglutarate aminotransferase, EC 2.6.1.1, 2.6.1.57, 2.6.1.27
   Oxaloacetate + Pretyrosine <-> L-Aspartate + Prephenate  (cytosol)
   Genes: LR027880_1_1170 or LR027880_1_3158 or LR027880_1_3171 or LR027880_1_3347 or LR027880_1_3882
   KEGG R01731; MetaNetX MNXR107146

5. L-arogenate:2-oxoglutarate aminotransferase, EC 2.6.1.79
   2-Oxoglutarate + Pretyrosine <-> L-Glutamate + Prephenate  (cytosol)
   Genes: LR027880_1_3158 or LR027880_1_3347
   KEGG R07276; MetaNetX MNXR110959

Genes: LR027880_1_2108, LR027880_1_1170, LR027880_1_3158, LR027880_1_3171, LR027880_1_3347, LR027880_1_3882